SRR9220408.asm1 (Gibbons-Lab/2021_microbiome_course_data): Murein Recycling
Organism: an organism or community that the file does not name
13 reactions and 8 genes.
The model file names no subsystems; reactions are grouped by the subsystem or pathway that their identifiers have in BiGG, VMH, KEGG or MetaCyc, so a group may be only a fragment of its pathway.

reaction | equation | compartment | EC | gene rule | PMID
N-acetylglucosamine kinase | N-Acetyl-D-glucosamine + ATP -> N-Acetyl-D-glucosamine 6-phosphate + ADP + H+ | cytosol | 2.7.1.59 | - | -
D-alanine-D-alanine dipeptidase | D-Alanyl-D-alanine + H2O -> 2 D-Alanine | cytosol | 3.4.13.22 | k141_26_80 | -
L-alanyl-gamma-L-glutamate peptidase | L-alanine-L-glutamate + H2O -> L-Alanine + L-Glutamate | cytosol | 3.4.13.18 | - | -
Murein D,D-endopeptidase (murein3px4p) (periplasm) | H2O + Two disacharide linked murein units, tripeptide crosslinked tetrapeptide (A2pm->D-ala) (middle of chain) -> Two linked disacharide tetrapeptide and tripeptide murein units (uncrosslinked, middle of chain) | periplasm | - | - | -
Murein lytic transglycosylase (murein4p3p) (periplasm) | Two linked disacharide tetrapeptide and tripeptide murein units (uncrosslinked, middle of chain) -> N-Acetyl-D-glucosamine(anhydrous)N-Acetylmuramyl-tripeptide + N-Acetyl-D-glucosamine(anhydrous)N-Acetylmuramyl-tetrapeptide | periplasm | - | - | -
N-Acetyl-D-glucosamine(anhydrous)N-Acetylmuramyl-tripeptide amidase (periplasm) | N-Acetyl-D-glucosamine(anhydrous)N-Acetylmuramyl-tripeptide + H2O -> L-alanine-D-glutamate-meso-2,6-diaminoheptanedioate + N-Acetyl-D-glucosamine(anhydrous)N-Acetylmuramic acid | periplasm | - | - | -
Tripeptide (LalaDgluMdap) transport via ABC system (periplasm) | L-alanine-D-glutamate-meso-2,6-diaminoheptanedioate [periplasm] + ATP [cytosol] + H2O [cytosol] -> L-alanine-D-glutamate-meso-2,6-diaminoheptanedioate [cytosol] + ADP [cytosol] + H+ [cytosol] + Phosphate [cytosol] | several | - | k141_1_38 or (k141_1_38 and k141_65_5) or (k141_1_38 and k141_64_18 and k141_65_5) or (k141_1_38 and k141_64_18 and k141_9_1) or (k141_1_38 and k141_65_5 and k141_65_6) or (k141_64_18 and k141_65_2 and k141_65_5) | -
UDP-N-acetylmuramate:L-alanyl-gamma-D-glutamyl-meso-diaminopimelate ligase | L-alanine-D-glutamate-meso-2,6-diaminoheptanedioate + ATP + UDP-N-acetylmuramate -> ADP + H+ + Phosphate + UDP-N-acetylmuramoyl-L-alanyl-D-gamma-glutamyl-meso-2,6-diaminopimelate | cytosol | - | k141_1_71 | -
N-Acetyl-D-glucosamine(anhydrous)N-Acetylmuramyl-tetrapeptide amidase (periplasm) | N-Acetyl-D-glucosamine(anhydrous)N-Acetylmuramyl-tetrapeptide + H2O -> L-alanine-D-glutamate-meso-2,6-diaminoheptanedioate-D-alanine + N-Acetyl-D-glucosamine(anhydrous)N-Acetylmuramic acid | periplasm | - | - | -
Tetrapeptide (LalaDgluMdapDala) transport via ABC system (periplasm) | L-alanine-D-glutamate-meso-2,6-diaminoheptanedioate-D-alanine [periplasm] + ATP [cytosol] + H2O [cytosol] -> L-alanine-D-glutamate-meso-2,6-diaminoheptanedioate-D-alanine [cytosol] + ADP [cytosol] + H+ [cytosol] + Phosphate [cytosol] | several | - | k141_1_38 or (k141_1_38 and k141_65_5) or (k141_1_38 and k141_65_5 and k141_65_6) or (k141_1_38 and k141_65_6 and k141_9_1) or (k141_65_2 and k141_65_5 and k141_65_6) | -
UDP-N-acetylmuramate:L-alanyl-gamma-D-glutamyl-meso-diaminopimelate-D-alanine ligase | L-alanine-D-glutamate-meso-2,6-diaminoheptanedioate-D-alanine + ATP + UDP-N-acetylmuramate -> ADP + H+ + Phosphate + UDP-N-acetylmuramoyl-L-alanyl-D-gamma-glutamyl-meso-2,6-diaminopimelate-D-alanine | cytosol | - | k141_1_71 | -
UDP-N-acetylmuramoyl-L-alanyl-D-gamma-glutamyl-meso-2,6-diaminopimelate-D-alanine L,D-carboxypeptidase | H2O + UDP-N-acetylmuramoyl-L-alanyl-D-gamma-glutamyl-meso-2,6-diaminopimelate-D-alanine -> D-Alanine + UDP-N-acetylmuramoyl-L-alanyl-D-gamma-glutamyl-meso-2,6-diaminopimelate | cytosol | - | - | -
Murein L,D-endopeptidase (murein5px3p) (periplasm) | H2O + Two disacharide linked murein units, pentapeptide corsslinked tripeptide (A2pm->A2pm) (middle of chain) -> Two linked disacharide pentapeptide and tripeptide murein units (uncrosslinked, middle of chain) | periplasm | - | - | -

Genes: k141_1_38, k141_65_5, k141_64_18, k141_9_1, k141_65_6, k141_65_2, k141_26_80, k141_1_71